A KEGG organism pathway
Organism: Escherichia coli O157:H7 TW14359 (EHEC) (Prokaryotes > Bacteria > Enterobacteria > Escherichia)
Projected from a reference pathway through KEGG orthologs, so not all of it need apply to this organism.

## Interactions and regulation (reference wiring, genes placed by orthology)
  Key: -> activation, -| inhibition, => induced expression, =| repressed expression, --- binding, -+- dissociation, ..> indirect effect, -/- lost interaction, ... state change.
  C18G peptide -> phoQ
  phoQ -> phoP
  phoP => crcA; arnB; arnC; arnA; yfbH; arnT; yfbW; yfbJ; pmrD
  pmrD -> basR
  basR => arnB; arnC; arnA; yfbH; arnT; yfbW; yfbJ; eptA/ECSP_1246 [eptA]
  basS -> basR
  sapA --- sapB
  sapD --- sapB
  sapF --- sapC
  nlpE -> cpxA
  cpxA -> cpxR
  cpxR => amiA/amiC/amiB; ycfS; degP; dsbA; ppiA; marA
  marA => acrA/ECSP_1811 [acrA]; acrB/ECSP_1812 [acrB]; tolC
  acrA/ECSP_1811 [acrA] --- acrB/ECSP_1812 [acrB]
  the complex of acrA/ECSP_1811 [acrA] + acrB/ECSP_1812 [acrB] --- tolC
  lpxA -> KDO2-lipid A

## Genes
  phoQ (ECSP_1509): sensory histidine kinase in two-component regulatory system with PhoP [K07637; EC 2.7.13.3]
  phoP (ECSP_1510): DNA-binding response regulator in two-component regulatory system with PhoQ [K07660]
  eptB (ECSP_4537): predicted metal dependent hydrolase [K12975; EC 2.7.8.42]
  crcA (ECSP_0676): palmitoyl transferase for Lipid A [K12973; EC 2.3.1.251]
  arnB (ECSP_3130): UDP-4-amino-4-deoxy-L-arabinose alpha-ketoglutarate aminotransferase [K07806; EC 2.6.1.87]
  arnC (ECSP_3131): Undecaprenyl-phosphate 4-amino-4-deoxy-L-arabinose transferase [K10012; EC 2.4.2.53]
  arnA (ECSP_3132): bifunctional UDP-L-Ara4N formyltransferase [K10011; EC 2.1.2.13, 1.1.1.305]
  yfbH (ECSP_3133): conserved protein [K13014; EC 3.5.1.-]
  arnT (ECSP_3134): 4-amino-4-deoxy-L-arabinose transferase [K07264; EC 2.4.2.43]
  yfbW (ECSP_3135): conserved protein [K12962]
  yfbJ (ECSP_3136): predicted inner membrane protein [K12963]
  pmrD (ECSP_3137): polymyxin resistance protein B [K19238]
  basS (ECSP_5211): sensory histidine kinase in two-component regulatory system with BasR [K07643; EC 2.7.13.3]
  basR (ECSP_5212): DNA-binding response regulator in two-component regulatory system with BasS [K07771]
  ECSP_1246: predicted protein [K03760; EC 2.7.8.43]
  eptA (ECSP_5213): predicted metal dependent hydrolase [K03760; EC 2.7.8.43]
  sapA (ECSP_1819): predicted antimicrobial peptide transporter subunit [K19226]
  sapB (ECSP_1818): predicted antimicrobial peptide transporter subunit; membrane component of ABC superfamily [K19227]
  sapC (ECSP_1817): predicted antimicrobial peptide transporter subunit; membrane component of ABC superfamily [K19228]
  sapD (ECSP_1816): peptide transport system ATP-binding protein [K19229]
  sapF (ECSP_1815): peptide transport system ATP-binding protein [K19230]
  nlpE (ECSP_0191): lipoprotein involved with copper homeostasis and adhesion [K06079]
  cpxA (ECSP_4974): sensory histidine kinase in two-component regulatory system with CpxR [K07640; EC 2.7.13.3]
  cpxR (ECSP_4975): DNA-binding response regulator in two-component regulatory system with CpxA [K07662]
  amiA (ECSP_3382): N-acetylmuramoyl-l-alanine amidase I [K01448; EC 3.5.1.28]
  amiC (ECSP_3769): N-acetylmuramoyl-L-alanine amidase [K01448; EC 3.5.1.28]
  amiB (ECSP_5269): N-acetylmuramoyl-l-alanine amidase II [K01448; EC 3.5.1.28]
  ycfS (ECSP_1415): conserved protein [K19236]
  degP (ECSP_0162): serine endoprotease (protease Do), membrane-associated [K04771; EC 3.4.21.107]
  dsbA (ECSP_4913): periplasmic protein disulfide isomerase I [K03673; EC 1.8.4.15]
  ppiA (ECSP_4321): peptidyl-prolyl cis-trans isomerase A (rotamase A) [K03767; EC 5.2.1.8]
  marA (ECSP_2016): DNA-binding transcriptional dual activator of multiple antibiotic resistance [K13632]
  acrA (ECSP_0530): multidrug efflux system [K03585]
  ECSP_1811: putative efflux pump [K03585]
  acrB (ECSP_0529): multidrug efflux system protein [K18138]
  ECSP_1812: putative efflux pump [K18138]
  tolC (ECSP_4014): transport channel [K12340]
  lpxA (ECSP_0180): UDP-N-acetylglucosamine acyltransferase [K00677; EC 2.3.1.129]

The pathway described above: Cationic antimicrobial peptide (CAMP) resistance - Escherichia coli O157:H7 TW14359 (EHEC)
KEGG pathway etw01503
Class: Human Diseases > Drug resistance: antimicrobial
